A KEGG organism pathway
Organism: Arthrobacter zhangbolii (Prokaryotes > Bacteria > Actinomycetota > Arthrobacter)
Projected from a reference pathway through KEGG orthologs, so not all of it need apply to this organism.
Only part of this genome's gene assignments is listed here. (part 2 of 2)

Further reactions
4-Aminobutanoate <=> Succinate semialdehyde. 4-Aminobutanoate + 2-Oxoglutarate <=> Succinate semialdehyde + L-Glutamate (R01648, EC 2.6.1.19). Catalysed by 4-aminobutyrate aminotransferase / (S)-3-amino-2-methylpropionate transaminase / 5-aminovalerate transaminase: gabT.
L-Glutamate <=> L-Glutamyl-tRNA(Glu). tRNA(Glu) + L-Glutamate + ATP <=> L-Glutamyl-tRNA(Glu) + Diphosphate + AMP (R05578, EC 6.1.1.17). Catalysed by glutamyl-tRNA synthetase: gluQRS (MUK71_03285), gltX (MUK71_10660).
(S)-4-Amino-5-oxopentanoate <=> 5-Aminolevulinate. 5-Aminolevulinate <=> (S)-4-Amino-5-oxopentanoate (R02272, EC 5.4.3.8). Catalysed by glutamate-1-semialdehyde 2,1-aminomutase: hemL (MUK71_11920).
5-Aminolevulinate <=> Porphobilinogen. 2 5-Aminolevulinate <=> Porphobilinogen + 2 H2O (R00036, EC 4.2.1.24). Catalysed by porphobilinogen synthase: hemB (MUK71_11925).
Porphobilinogen <=> Hydroxymethylbilane. 4 Porphobilinogen + H2O <=> Hydroxymethylbilane + 4 Ammonia (R00084, EC 2.5.1.61). Catalysed by hydroxymethylbilane synthase: hemC (MUK71_11935).
Isocitrate <=> Glyoxylate. Isocitrate <=> Succinate + Glyoxylate (R00479, EC 4.1.3.1). Catalysed by isocitrate/methylisocitrate lyase: aceA (MUK71_01735).
3-Phospho-D-glycerate <=> 3-Phosphonooxypyruvate. 3-Phospho-D-glycerate + NAD+ <=> 3-Phosphonooxypyruvate + NADH + H+ (R01513, EC 1.1.1.95). Catalysed by D-3-phosphoglycerate dehydrogenase / 2-oxoglutarate reductase: serA (MUK71_10755).
L-Serine <=> O-Acetyl-L-serine. L-Serine + Acetyl-CoA <=> O-Acetyl-L-serine + CoA (R00586, EC 2.3.1.30). Catalysed by serine O-acetyltransferase: cysE (MUK71_10215).
Hydrogen sulfide + O-Acetyl-L-serine <=> Acetate + L-Cysteine. O-Acetyl-L-serine + Hydrogen sulfide <=> L-Cysteine + Acetate (R00897, EC 2.5.1.47). Catalysed by cysteine synthase: cysK (MUK71_10210).
L-Serine <=> 5,10-Methylenetetrahydromethanopterin. L-Serine + 5,6,7,8-Tetrahydromethanopterin <=> 5,10-Methylenetetrahydromethanopterin + Glycine + H2O (R09099, EC 2.1.2.1). Catalysed by glycine hydroxymethyltransferase: MUK71_15425.
2-Phospho-D-glycerate <=> 3-Phospho-D-glycerate (R01518, EC 5.4.2.11). Catalysed by 2,3-bisphosphoglycerate-dependent phosphoglycerate mutase: MUK71_02470.
alpha-D-Glucose 6-phosphate <=> beta-D-Fructose 6-phosphate (R02740, EC 5.3.1.9). Catalysed by glucose-6-phosphate isomerase: MUK71_08525.
3,4-Dihydroxybenzoate <=> 3-Carboxy-cis,cis-muconate. 3,4-Dihydroxybenzoate + Oxygen <=> 3-Carboxy-cis,cis-muconate (R01631, EC 1.13.11.3). Catalysed by protocatechuate 3,4-dioxygenase, alpha subunit: pcaG (MUK71_12805); protocatechuate 3,4-dioxygenase, beta subunit: pcaH (MUK71_12810).
4-Hydroxybenzoate <=> 3,4-Dihydroxybenzoate. 4-Hydroxybenzoate + Oxygen + NADPH + H+ <=> 3,4-Dihydroxybenzoate + NADP+ + H2O (R01298, EC 1.14.13.2). Catalysed by p-hydroxybenzoate 3-monooxygenase: MUK71_12815.
2,3-Dihydroxytoluene <=> 2-Hydroxy-6-keto-2,4-heptadienoate. 2,3-Dihydroxytoluene + Oxygen <=> 2-Hydroxy-6-keto-2,4-heptadienoate (R04089, EC 1.13.11.2). Catalysed by catechol 2,3-dioxygenase: MUK71_10375.
Formaldehyde <=> Formate. Formaldehyde + NAD+ + H2O <=> Formate + NADH + H+ (R00604, EC 1.2.1.46). Catalysed by glutathione-independent formaldehyde dehydrogenase: fdhA (MUK71_13090).
D-Gluconic acid <=> 6-Phospho-D-gluconate. ATP + D-Gluconic acid <=> ADP + 6-Phospho-D-gluconate (R01737, EC 2.7.1.12). Catalysed by gluconokinase: MUK71_03230.
L-Aspartate 4-semialdehyde <=> (2S,4S)-4-Hydroxy-2,3,4,5-tetrahydrodipicolinate. L-Aspartate 4-semialdehyde + Pyruvate <=> (2S,4S)-4-Hydroxy-2,3,4,5-tetrahydrodipicolinate + H2O (R10147, EC 4.3.3.7). Catalysed by 4-hydroxy-tetrahydrodipicolinate synthase: dapA (MUK71_06045).
2-Oxohept-3-enedioate <=> 2,4-Dihydroxyhept-2-enedioate. 2-Oxohept-3-enedioate + H2O <=> 2,4-Dihydroxyhept-2-enedioate (R04132, EC 4.2.1.-). Catalysed by 2-oxo-hept-3-ene-1,7-dioate hydratase: hpaH (MUK71_15050).
3-Oxopimeloyl-CoA <=> Glutaryl-CoA. 3-Oxopimeloyl-CoA + CoA <=> Glutaryl-CoA + Acetyl-CoA (R05586, EC 2.3.1.16). Catalysed by acetyl-CoA acyltransferase: MUK71_07135.
Xanthine <=> Urate. Xanthine + NAD+ + H2O <=> Urate + NADH + H+ (R02103, EC 1.17.1.4). Catalysed by xanthine dehydrogenase YagR molybdenum-binding subunit: MUK71_15625; xanthine dehydrogenase YagT iron-sulfur-binding subunit: MUK71_15615.
Urate <=> 5-Hydroxyisourate. Urate + Oxygen + H2O <=> 5-Hydroxyisourate + Hydrogen peroxide (R02106, EC 1.7.3.3). Catalysed by urate oxidase: pucL (MUK71_14905).
5-Hydroxyisourate <=> 5-Hydroxy-2-oxo-4-ureido-2,5-dihydro-1H-imidazole-5-carboxylate. 5-Hydroxyisourate + H2O <=> 5-Hydroxy-2-oxo-4-ureido-2,5-dihydro-1H-imidazole-5-carboxylate (R06601, EC 3.5.2.17). Catalysed by 5-hydroxyisourate hydrolase: uraH (MUK71_14910).
5-Hydroxy-2-oxo-4-ureido-2,5-dihydro-1H-imidazole-5-carboxylate <=> (S)-Allantoin. 5-Hydroxy-2-oxo-4-ureido-2,5-dihydro-1H-imidazole-5-carboxylate <=> (S)-Allantoin + CO2 (R06604, EC 4.1.1.97). Catalysed by 2-oxo-4-hydroxy-4-carboxy-5-ureidoimidazoline decarboxylase: uraD (MUK71_14915).
(S)-Allantoin <=> Allantoate. (S)-Allantoin + H2O <=> Allantoate (R02425, EC 3.5.2.5). Catalysed by allantoinase: allB (MUK71_14880).
Urea <=> HCO3- + Ammonia. Urea + 2 H2O <=> HCO3- + 2 Ammonia (R13420, EC 3.5.1.5). Catalysed by urease subunit alpha: ureC (MUK71_06885); urease subunit gamma: MUK71_04385, MUK71_06900.
Ammonia <=> L-Glutamine. ATP + L-Glutamate + Ammonia <=> ADP + Orthophosphate + L-Glutamine (R00253, EC 6.3.1.2). Catalysed by glutamine synthetase: MUK71_06730, glnA (MUK71_06810).
(S)-Allantoin <=> (R)(-)-Allantoin (R03925, EC 5.1.99.3). Catalysed by allantoin racemase: MUK71_07795.
1,3,7-Trimethyluric acid <=> 3,6,8-Trimethylallantoin. 1,3,7-Trimethyluric acid + Oxygen + 2 H2O <=> 3,6,8-Trimethylallantoin + CO2 + Hydrogen peroxide (R07981, EC 1.7.3.3). Catalysed by urate oxidase: pucL.
Acrylic acid <=> Propenoyl-CoA. Acetyl-CoA + Acrylic acid <=> Acetate + Propenoyl-CoA (R05509, EC 2.8.3.12). Catalysed by glutaconate CoA-transferase, subunit A: MUK71_03990; glutaconate CoA-transferase, subunit B: MUK71_03995.
3-Oxoadipate <=> 2-Maleylacetate. 3-Oxoadipate + NAD+ <=> 2-Maleylacetate + NADH + H+ (R02988, EC 1.3.1.32). Catalysed by maleylacetate reductase: MUK71_03345.
3-Oxoadipate <=> 2-Maleylacetate. 3-Oxoadipate + NADP+ <=> 2-Maleylacetate + NADPH + H+ (R02989, EC 1.3.1.32). Catalysed by maleylacetate reductase: MUK71_03345.
3-Oxoadipate <=> 3-Oxoadipyl-CoA. Succinyl-CoA + 3-Oxoadipate <=> Succinate + 3-Oxoadipyl-CoA (R02990, EC 2.8.3.6). Catalysed by 3-oxoadipate CoA-transferase, alpha subunit: MUK71_12780; 3-oxoadipate CoA-transferase, beta subunit: MUK71_12775.
D-Glucose 1-phosphate <=> UDP-glucose. UTP + D-Glucose 1-phosphate <=> Diphosphate + UDP-glucose (R00289, EC 2.7.7.9). Catalysed by UTP--glucose-1-phosphate uridylyltransferase: galU (MUK71_12315).
O-Phospho-L-serine <=> L-Serine. O-Phospho-L-serine + H2O <=> L-Serine + Orthophosphate (R00582, EC 3.1.3.3). Catalysed by phosphoserine phosphatase: serB (MUK71_08650).
Ethanol <=> Acetaldehyde. Ethanol + NADP+ <=> Acetaldehyde + NADPH + H+ (R00746, EC 1.1.1.2). Catalysed by alcohol dehydrogenase (NADP+): MUK71_07605.
Ethanol <=> Acetaldehyde. Ethanol + NAD+ <=> Acetaldehyde + NADH + H+ (R00754, EC 1.1.1.1). Catalysed by alcohol dehydrogenase, propanol-preferring: MUK71_02125, MUK71_14390.
D-Glucono-1,5-lactone <=> D-Gluconic acid. D-Glucono-1,5-lactone + H2O <=> D-Gluconic acid (R01519, EC 3.1.1.17). Catalysed by gluconolactonase: MUK71_14645.
beta-D-Glucose <=> beta-D-Glucose 6-phosphate. ATP + beta-D-Glucose <=> ADP + beta-D-Glucose 6-phosphate (R01600, EC 2.7.1.2). Catalysed by glucokinase: MUK71_03005, MUK71_06535.
beta-D-Glucose <=> beta-D-Glucose 6-phosphate. Polyphosphate + beta-D-Glucose <=> Polyphosphate + beta-D-Glucose 6-phosphate (R02187, EC 2.7.1.63). Catalysed by polyphosphate glucokinase: MUK71_06710.
alpha-D-Glucose <=> alpha-D-Glucose 6-phosphate. ATP + alpha-D-Glucose <=> ADP + alpha-D-Glucose 6-phosphate (R01786, EC 2.7.1.2). Catalysed by glucokinase: MUK71_03005, MUK71_06535.
alpha-D-Glucose <=> alpha-D-Glucose 6-phosphate. Polyphosphate + alpha-D-Glucose <=> Polyphosphate + alpha-D-Glucose 6-phosphate (R02189, EC 2.7.1.63). Catalysed by polyphosphate glucokinase: MUK71_06710.
D-Glucose 1-phosphate <=> alpha-D-Glucose 6-phosphate (R00959, EC 5.4.2.2). Catalysed by phosphoglucomutase: pgm (MUK71_00355).
Benzoyl phosphate <=> Benzoate. Benzoyl phosphate + H2O <=> Benzoate + Orthophosphate (R01421, EC 3.6.1.7). Catalysed by acylphosphatase: MUK71_05510.
D-Glucuronate <=> D-Fructuronate (R01482, EC 5.3.1.12). Catalysed by glucuronate isomerase: uxaC.
L-Homoserine <=> O-Phospho-L-homoserine. ATP + L-Homoserine <=> ADP + O-Phospho-L-homoserine (R01771, EC 2.7.1.39). Catalysed by homoserine kinase: thrB (MUK71_11190).
O-Phospho-L-homoserine <=> L-Threonine. O-Phospho-L-homoserine + H2O <=> L-Threonine + Orthophosphate (R01466, EC 4.2.3.1). Catalysed by threonine synthase: thrC (MUK71_11195).
(S)-Lactate <=> Pyruvate. (S)-Lactate + NAD+ <=> Pyruvate + NADH + H+ (R00703, EC 1.1.1.27). Catalysed by L-lactate dehydrogenase: MUK71_04235.
epsilon-Caprolactone <=> 6-Hydroxyhexanoic acid. epsilon-Caprolactone + H2O <=> 6-Hydroxyhexanoic acid (R03751, EC 3.1.1.17). Catalysed by gluconolactonase: MUK71_14645.
LL-2,6-Diaminoheptanedioate <=> meso-2,6-Diaminoheptanedioate (R02735, EC 5.1.1.7). Catalysed by diaminopimelate epimerase: dapF (MUK71_06120).
meso-2,6-Diaminoheptanedioate <=> L-Lysine. meso-2,6-Diaminoheptanedioate <=> L-Lysine + CO2 (R00451, EC 4.1.1.20). Catalysed by diaminopimelate decarboxylase: lysA (MUK71_11205).
D-Fructose <=> D-Fructose 1-phosphate. Protein N(pi)-phospho-L-histidine + D-Fructose <=> Protein histidine + D-Fructose 1-phosphate (R03232, EC 2.7.1.202). Catalysed by fructose PTS system EIIA component: MUK71_12360; fructose PTS system EIIBC or EIIC component: MUK71_00660.
2-Carboxy-2,5-dihydro-5-oxofuran-2-acetate <=> 3-Carboxy-cis,cis-muconate (R03307, EC 5.5.1.2). Catalysed by 3-carboxy-cis,cis-muconate cycloisomerase: MUK71_12800.
2-Carboxy-2,5-dihydro-5-oxofuran-2-acetate <=> 2-Oxo-2,3-dihydrofuran-5-acetate. 2-Carboxy-2,5-dihydro-5-oxofuran-2-acetate <=> 2-Oxo-2,3-dihydrofuran-5-acetate + CO2 (R03470, EC 4.1.1.44). Catalysed by 4-carboxymuconolactone decarboxylase: MUK71_15140; 3-oxoadipate enol-lactonase / 4-carboxymuconolactone decarboxylase: pcaC.
3-Hydroxy-3-(4-methylpent-3-en-1-yl)glutaryl-CoA <=> 7-Methyl-3-oxo-6-octenoyl-CoA. 3-Hydroxy-3-(4-methylpent-3-en-1-yl)glutaryl-CoA <=> 7-Methyl-3-oxo-6-octenoyl-CoA + Acetate (R08090, EC 4.1.3.4). Catalysed by hydroxymethylglutaryl-CoA lyase: MUK71_01200.
7-Methyl-3-oxo-6-octenoyl-CoA <=> 5-Methylhex-4-enoyl-CoA + Acetyl-CoA. 7-Methyl-3-oxo-6-octenoyl-CoA + CoA <=> 5-Methylhex-4-enoyl-CoA + Acetyl-CoA (R08091, EC 2.3.1.16). Catalysed by acetyl-CoA acyltransferase: MUK71_07135.
5-Methyl-3-oxo-4-hexenoyl-CoA <=> 3-Methylcrotonyl-CoA. 5-Methyl-3-oxo-4-hexenoyl-CoA + CoA <=> 3-Methylcrotonyl-CoA + Acetyl-CoA (R08095, EC 2.3.1.16). Catalysed by acetyl-CoA acyltransferase: MUK71_07135.
2-Chloromaleylacetate <=> 2-Maleylacetate. 2-Chloromaleylacetate + NADH <=> 2-Maleylacetate + NAD+ + Cl- (R05355, EC 1.3.1.32). Catalysed by maleylacetate reductase: MUK71_03345.
O-Phospho-L-serine <=> 3-Phosphonooxypyruvate. O-Phospho-L-serine + 2-Oxoglutarate <=> 3-Phosphonooxypyruvate + L-Glutamate (R04173, EC 2.6.1.52). Catalysed by phosphoserine aminotransferase: serC (MUK71_02925).
2,3,4,5-Tetrahydrodipicolinate <=> (2S,4S)-4-Hydroxy-2,3,4,5-tetrahydrodipicolinate. 2,3,4,5-Tetrahydrodipicolinate + NAD+ + H2O <=> (2S,4S)-4-Hydroxy-2,3,4,5-tetrahydrodipicolinate + NADH + H+ (R04198, EC 1.17.1.8). Catalysed by 4-hydroxy-tetrahydrodipicolinate reductase: dapB (MUK71_06030).
2,3,4,5-Tetrahydrodipicolinate <=> (2S,4S)-4-Hydroxy-2,3,4,5-tetrahydrodipicolinate. 2,3,4,5-Tetrahydrodipicolinate + NADP+ + H2O <=> (2S,4S)-4-Hydroxy-2,3,4,5-tetrahydrodipicolinate + NADPH + H+ (R04199, EC 1.17.1.8). Catalysed by 4-hydroxy-tetrahydrodipicolinate reductase: dapB.
2-Bromomaleylacetate <=> 2-Maleylacetate. 2-Bromomaleylacetate + NADH + H+ <=> 2-Maleylacetate + NAD+ + Bromide (R07781, EC 1.3.1.32). Catalysed by maleylacetate reductase: MUK71_03345.
2,3,4,5-Tetrahydrodipicolinate <=> N-Succinyl-2-L-amino-6-oxoheptanedioate. Succinyl-CoA + 2,3,4,5-Tetrahydrodipicolinate + H2O <=> CoA + N-Succinyl-2-L-amino-6-oxoheptanedioate (R04365, EC 2.3.1.117). Catalysed by 2,3,4,5-tetrahydropyridine-2,6-dicarboxylate N-succinyltransferase: dapD (MUK71_12120).
N-Succinyl-LL-2,6-diaminoheptanedioate <=> N-Succinyl-2-L-amino-6-oxoheptanedioate. N-Succinyl-LL-2,6-diaminoheptanedioate + 2-Oxoglutarate <=> N-Succinyl-2-L-amino-6-oxoheptanedioate + L-Glutamate (R04475, EC 2.6.1.17). Catalysed by acetylornithine/N-succinyldiaminopimelate aminotransferase: MUK71_06265; N-succinyldiaminopimelate aminotransferase: MUK71_10490.
3-Sulfocatechol <=> 2-Hydroxymuconate. 3-Sulfocatechol + Oxygen + H2O <=> 2-Hydroxymuconate + Sulfite (R07795, EC 1.13.11.2). Catalysed by catechol 2,3-dioxygenase: MUK71_10375.
Chloroacetaldehyde <=> Chloroacetic acid. Chloroacetaldehyde + NAD+ + H2O <=> Chloroacetic acid + NADH + H+ (R05286, EC 1.2.1.3). Catalysed by aldehyde dehydrogenase (NAD+): MUK71_00340.
trans-3-Chloro-2-propene-1-ol <=> trans-3-Chloroallyl aldehyde. trans-3-Chloro-2-propene-1-ol + NAD+ <=> trans-3-Chloroallyl aldehyde + NADH + H+ (R05233, EC 1.1.1.1). Catalysed by alcohol dehydrogenase, propanol-preferring: MUK71_02125, MUK71_14390.
trans-3-Chloroallyl aldehyde <=> trans-3-Chloroacrylic acid. trans-3-Chloroallyl aldehyde + H2O <=> trans-3-Chloroacrylic acid + 2 H+ (R05237, EC 1.2.1.3). Catalysed by aldehyde dehydrogenase (NAD+): MUK71_00340.
cis-3-Chloro-2-propene-1-ol <=> cis-3-Chloroallyl aldehyde. cis-3-Chloro-2-propene-1-ol + NAD+ <=> cis-3-Chloroallyl aldehyde + NADH + H+ (R05234, EC 1.1.1.1). Catalysed by alcohol dehydrogenase, propanol-preferring: MUK71_02125, MUK71_14390.
cis-3-Chloroallyl aldehyde <=> cis-3-Chloroacrylic acid. cis-3-Chloroallyl aldehyde + H2O <=> cis-3-Chloroacrylic acid + 2 H+ (R05238, EC 1.2.1.3). Catalysed by aldehyde dehydrogenase (NAD+): MUK71_00340.
3-Vinylcatechol <=> 2-Hydroxy-6-oxoocta-2,4,7-trienoate. 3-Vinylcatechol + Oxygen <=> 2-Hydroxy-6-oxoocta-2,4,7-trienoate (R05404, EC 1.13.11.2). Catalysed by catechol 2,3-dioxygenase: MUK71_10375.
Benzoylacetyl-CoA <=> Benzoyl-CoA. Benzoylacetyl-CoA + CoA <=> Benzoyl-CoA + Acetyl-CoA (R05506, EC 2.3.1.16). Catalysed by acetyl-CoA acyltransferase: MUK71_07135.
Phenylpropanoate <=> cis-3-(Carboxy-ethyl)-3,5-cyclo-hexadiene-1,2-diol. Phenylpropanoate + Oxygen + NADH + H+ <=> cis-3-(Carboxy-ethyl)-3,5-cyclo-hexadiene-1,2-diol + NAD+ (R06782, EC 1.14.12.19). Catalysed by 3-phenylpropionate/trans-cinnamate dioxygenase ferredoxin reductase component: MUK71_14345; 3-phenylpropionate/trans-cinnamate dioxygenase ferredoxin component: MUK71_14350.
4-Chlorocatechol <=> 5-Chloro-2-hydroxymuconic semialdehyde. 4-Chlorocatechol + Oxygen <=> 5-Chloro-2-hydroxymuconic semialdehyde (R05406, EC 1.13.11.2). Catalysed by catechol 2,3-dioxygenase: MUK71_10375.
2,5-Dichloro-4-oxohex-2-enedioate <=> 2-Chloro-3-oxoadipate. 2,5-Dichloro-4-oxohex-2-enedioate + 2 NADH + 2 H+ <=> 2-Chloro-3-oxoadipate + Hydrochloric acid + 2 NAD+ (R06848, EC 1.3.1.32). Catalysed by maleylacetate reductase: MUK71_03345.
1-Hydroxymethylnaphthalene <=> 1-Naphthaldehyde. 1-Hydroxymethylnaphthalene + NAD+ <=> 1-Naphthaldehyde + NADH + H+ (R06917, EC 1.1.1.1). Catalysed by alcohol dehydrogenase, propanol-preferring: MUK71_02125, MUK71_14390.
(2-Naphthyl)methanol <=> 2-Naphthaldehyde. (2-Naphthyl)methanol + NAD+ <=> 2-Naphthaldehyde + NADH + H+ (R06927, EC 1.1.1.1). Catalysed by alcohol dehydrogenase, propanol-preferring: MUK71_02125, MUK71_14390.
2,3,5-Trichloromaleylacetate <=> 2,4-Dichloro-3-oxoadipate. 2,3,5-Trichloromaleylacetate + 2 NADH + 2 H+ <=> 2,4-Dichloro-3-oxoadipate + 2 NAD+ + Hydrochloric acid (R09137, EC 1.3.1.32). Catalysed by maleylacetate reductase: MUK71_03345.
2,3,5-Trichloromaleylacetate <=> 2,4-Dichloro-3-oxoadipate. 2,3,5-Trichloromaleylacetate + 2 NADPH + 2 H+ <=> 2,4-Dichloro-3-oxoadipate + 2 NADP+ + Hydrochloric acid (R09138, EC 1.3.1.32). Catalysed by maleylacetate reductase: MUK71_03345.
2-Chloro-5-methylmaleylacetate <=> 5-Methylmaleylacetate. 2-Chloro-5-methylmaleylacetate + NADH + H+ <=> 5-Methylmaleylacetate + NAD+ + Hydrochloric acid (R09223, EC 1.3.1.32). Catalysed by maleylacetate reductase: MUK71_03345.
5-Methylmaleylacetate <=> 2-Methyl-3-oxoadipate. 5-Methylmaleylacetate + NADH + H+ <=> 2-Methyl-3-oxoadipate + NAD+ (R09224, EC 1.3.1.32). Catalysed by maleylacetate reductase: MUK71_03345.
3,24-Dioxocholest-4-en-26-oyl-CoA <=> 3-Oxochol-4-en-24-oyl-CoA. 3,24-Dioxocholest-4-en-26-oyl-CoA + CoA <=> 3-Oxochol-4-en-24-oyl-CoA + Propanoyl-CoA (R13467, EC 2.3.1.16). Catalysed by acetyl-CoA acyltransferase: MUK71_07135.
3,22-Dioxochol-4-en-24-oyl-CoA <=> 3-Oxopregnene-20-carboxyl-CoA. 3,22-Dioxochol-4-en-24-oyl-CoA + CoA <=> 3-Oxopregnene-20-carboxyl-CoA + Acetyl-CoA (R13471, EC 2.3.1.16). Catalysed by acetyl-CoA acyltransferase: MUK71_07135.
3-[(3aS,4S,5R,7aS)-5-Hydroxy-7a-methyl-1-oxooctahydro-1H-inden-4-yl]-3-oxopropanoyl-CoA <=> (3aS,4S,5R,7aS)-5-Hydroxy-7a-methyl-1-oxooctahydro-1H-indene-4-carboxyl-CoA + Acetyl-CoA. 3-[(3aS,4S,5R,7aS)-5-Hydroxy-7a-methyl-1-oxooctahydro-1H-inden-4-yl]-3-oxopropanoyl-CoA + CoA <=> (3aS,4S,5R,7aS)-5-Hydroxy-7a-methyl-1-oxooctahydro-1H-indene-4-carboxyl-CoA + Acetyl-CoA (R13479, EC 2.3.1.16). Catalysed by acetyl-CoA acyltransferase: MUK71_07135.
9-Carboxy-6-methyl-3,7-dioxononanoyl-CoA <=> 7-Carboxy-4-methyl-5-oxoheptanoyl-CoA. 9-Carboxy-6-methyl-3,7-dioxononanoyl-CoA + CoA <=> 7-Carboxy-4-methyl-5-oxoheptanoyl-CoA + Acetyl-CoA (R13483, EC 2.3.1.16). Catalysed by acetyl-CoA acyltransferase: MUK71_07135.

Other genes on the map
kduI (MUK71_03455): 4-deoxy-L-threo-5-hexosulose-uronate ketol-isomerase [K01815; EC 5.3.1.17]
prpB (MUK71_06400): methylisocitrate lyase [K03417; EC 4.1.3.30]
MUK71_14620: glucose 1-dehydrogenase [K22969; EC 1.1.1.47]

This pathway is Microbial metabolism in diverse environments - Arthrobacter zhangbolii.
KEGG pathway azh01120

Modules complete in this genome
Pentose phosphate pathway, oxidative phase, glucose-6P => ribulose-5P (M00006)
Pentose phosphate pathway, non-oxidative phase, fructose-6P => ribose-5P (M00007)
Phosphate acetyltransferase-acetate kinase pathway, acetyl-CoA => acetate (M00579)
Methylcitrate cycle (M00982)

Related pathways
Glycolysis / Gluconeogenesis; Citrate cycle (TCA cycle); Pentose phosphate pathway; Fructose and mannose metabolism; Ascorbate and aldarate metabolism; Purine metabolism; Glycine, serine and threonine metabolism; Lysine biosynthesis; Lysine degradation; Tyrosine metabolism; Phenylalanine metabolism; Chlorocyclohexane and chlorobenzene degradation; Benzoate degradation; Inositol phosphate metabolism; Pyruvate metabolism; Xylene degradation; Toluene degradation; Chloroalkane and chloroalkene degradation; Naphthalene degradation; Aminobenzoate degradation; Glyoxylate and dicarboxylate metabolism; Nitrotoluene degradation; Styrene degradation; Methane metabolism; Carbon fixation by Calvin cycle; Other carbon fixation pathways; Vitamin B6 metabolism; Nicotinate and nicotinamide metabolism; Pinene, camphor and geraniol degradation; Nitrogen metabolism; Sulfur metabolism
